AGORA2 Haemophilus haemolyticus M21127: Arginine and proline metabolism
Organism: Haemophilus haemolyticus M21127
19 reactions and 35 genes.
Reactions are grouped by the subsystem they have in other AGORA2 strains.

1. 1-Pyrroline-4-hydroxy-2-carboxylate aminohydrolase (decyclizing) (1P4H2CBXLAH), EC 3.5.4.22
   1-Pyrroline-4-hydroxy-2-carboxylate + H2O + H+ ⇌ 2,5-Dioxopentanoate + Ammonium  (cytoplasm)
   Genes: GGA_RS07785
   MetaNetX MNXR93752

2. 5-deoxyadenosine nuclosidase (5DOAN)
   5-Deoxyadenosine + H2O → 5-deoxyribose + Adenine  (cytoplasm)

3. Carbamate kinase (CBMK)
   ATP + CO2 + Ammonium → ADP + Carbamoyl phosphate + 2 H+  (cytoplasm)
   Genes: GGA_RS00150 or arcC

4. N-acetylornithine carbamoyltransferase (ACOCT), EC 2.1.3.9
   N(2)-acetyl-L-ornithine + Carbamoyl phosphate → N-Acetyl-L-citrulline + phosphate  (cytoplasm)
   Genes: WP_005634462.1 or GGA_RS04715
   MetaNetX MNXR8742

5. Creatinine iminohydrolase (CRTNIH)
   creatinine + H2O + H+ ⇌ N-Methylhydantoin + Ammonium  (cytoplasm)
   Genes: WP_005627962.1 or GGA_RS02515 or WP_005635373.1

6. L-Erythro-4-Hydroxyglutamate:2-Oxoglutarate Aminotransferase (EHGLAT), EC 2.6.1.1
   2-Oxoglutarate + erythro-4-hydroxy-L-glutamate(1-) → 4-hydroxy-2-oxoglutarate(2-) + L-glutamate  (cytoplasm)
   Genes: GGA_RS00645
   MetaNetX MNXR33771

7. glutamate 5-kinase (GLU5K), EC 2.7.2.11
   ATP + L-glutamate → ADP + L-Glutamate 5-phosphate  (cytoplasm)
   Genes: GGA_RS02870 or WP_005635190.1
   MetaNetX MNXR32778

8. Glutamate-5-semialdehyde dehydrogenase, reversible (G5SDr), EC 1.2.1.41
   L-Glutamate 5-phosphate + H+ + NADPH ⇌ L-Glutamate 5-semialdehyde + NADP+ + phosphate  (cytoplasm)
   Genes: GGA_RS04010
   MetaNetX MNXR2454

9. gamma-glutamyl-gamma aminobutyric acid dehydrogenase (GGGABADr), EC 1.2.1.-
   gamma-glutamyl-gamma-butyraldehyde + H2O + NADP+ ⇌ gamma-glutamyl-gamma aminobutyric acid + 2 H+ + NADPH  (cytoplasm)
   Genes: WP_005636081.1 or WP_005634647.1 or GGA_RS04285 or GGA_RS00195
   MetaNetX MNXR2598

10. Gamma-glutamyl-gamma aminobutyric acid dehydrogenase, NAD (GGGABARr), EC 1.2.1.-
   gamma-glutamyl-gamma-butyraldehyde + H2O + NAD+ ⇌ gamma-glutamyl-gamma aminobutyric acid + 2 H+ + NADH  (cytoplasm)
   Genes: GGA_RS04285 or GGA_RS00195 or WP_005634647.1 or WP_005636081.1
   MetaNetX MNXR85589

11. S-Adenosyl-L-methionine:[myelin-basic-protein]-arginine N-omega methyltransferase (MBPAOMT)
   S-Adenosyl-L-methionine + [Myeline basic protein] L-arginine ⇌ S-Adenosyl-L-homocysteine + H+ + [Myeline basic protein] N(omega)-methyl-L-arginine  (cytoplasm)
   Genes: WP_005635785.1

12. methylthioadenosine nucleosidase (MTAN), EC 3.2.2.16
   5-Methylthioadenosine + H2O → 5-Methylthio-D-ribose + Adenine  (cytoplasm)
   Genes: GGA_RS03880 and GGA_RS03880
   MetaNetX MNXR3638

13. L-ProlineNADP+ 5-oxidoreductase (P5CRyr), EC 1.5.1.2
   NADP+ + L-proline ⇌ 1-Pyrroline-5-carboxylate + 2 H+ + NADPH  (cytoplasm)
   Genes: GGA_RS00085 or WP_005636105.1
   MetaNetX MNXR7299

14. L-ProlineNAD+ 5-Oxidoreductase (PRO1x), EC 1.5.1.2, 1.5.99.8
   NAD+ + L-proline → 1-Pyrroline-5-carboxylate + 2 H+ + NADH  (cytoplasm)
   Genes: WP_005636105.1 or GGA_RS00085
   Rhea 14108; KEGG R01248; MetaNetX MNXR102303

15. 4-Guanidinobutanoate amidinohydrolase (4GBTAH)
   4-Guanidinobutanoate + H2O ⇌ 4-Aminobutanoate + Urea  (cytoplasm)
   Genes: GGA_RS05480

16. L-Arginine:glycine amidinotransferase (ARGAMDTR)
   4-Aminobutanoate + L-arginine ⇌ 4-Guanidinobutanoate + Ornithine  (cytoplasm)
   Genes: GGA_RS01280 or WP_005635758.1

17. urease (UREA), EC 3.5.1.5
   H2O + 2 H+ + Urea → CO2 + 2 Ammonium  (cytoplasm)
   Genes: (GGA_RS01310 and GGA_RS01320 and GGA_RS01315) or ((WP_005635753.1 or GGA_RS01305) and (WP_005635755.1 or GGA_RS01295) and (GGA_RS01300 or WP_005635754.1) and (GGA_RS01290 or WP_005635756.1))
   MetaNetX MNXR84402

18. Glutathionylspermidine amidase (GSPMDA), EC 3.5.1.78
   Glutathionylspermidine + H2O → Reduced glutathione + Spermidine  (cytoplasm)
   Genes: GGA_RS02115
   MetaNetX MNXR2822

19. Glutathionylspermidine synthetase (GSPMDS), EC 6.3.1.8
   ATP + Reduced glutathione + Spermidine → ADP + Glutathionylspermidine + H+ + phosphate  (cytoplasm)
   Genes: GGA_RS02115
   MetaNetX MNXR2823